AGORA2 Sarcina nov ERR1203929: Glutamate metabolism
Organism: Sarcina nov ERR1203929
6 reactions and 9 genes.

- D-Glutamate ⇌ L-glutamate in the cytosol. glutamate racemase (EC 5.1.1.3), encoded by ERR1203929.contigs.RAST.CDS.383.
- ATP + L-glutamate + Ammonium → ADP + L-glutamine + proton + hydrogenphosphate in the cytosol. Glutamine Synthetase (EC 6.3.1.2), encoded by ERR1203929.contigs.RAST.CDS.382.
- L-glutamine + Water → L-glutamate + Ammonium in the cytosol. glutaminase (EC 1.4.1.13, 1.4.7.1, 3.5.1.2, 3.5.1.38, 4.3.3.6, 6.3.4.2, 6.3.5.2, 6.3.5.4, 6.3.5.5), encoded by (ERR1203929.contigs.RAST.CDS.2755 or ERR1203929.contigs.RAST.CDS.250) or ERR1203929.contigs.RAST.CDS.1480.
- L-glutamate + proton → 4-Aminobutanoate + Carbon dioxide in the cytosol. Glutamate Decarboxylase (EC 4.1.1.15), encoded by ERR1203929.contigs.RAST.CDS.2819.
- L-glutamate + Water + Nicotinamide adenine dinucleotide phosphate ⇌ 2-Oxoglutarate + proton + Nicotinamide adenine dinucleotide phosphate - reduced + Ammonium in the cytosol. glutamate dehydrogenase (NADP) (EC 1.4.1.4), encoded by ERR1203929.contigs.RAST.CDS.2475.
- 2 L-glutamate + Nicotinamide adenine dinucleotide phosphate ⇌ 2-Oxoglutarate + L-glutamine + proton + Nicotinamide adenine dinucleotide phosphate - reduced in the cytosol. L-Glutamate:NADP+ oxidoreductase (transaminating) (EC 1.4.1.13), encoded by ERR1203929.contigs.RAST.CDS.267 and ERR1203929.contigs.RAST.CDS.15.